# 2-Oxocarboxylic acid metabolism - Psychroflexus sp. ALD_RP9
KEGG pathway psyd01210
Organism: Psychroflexus sp. ALD_RP9 (Prokaryotes > Bacteria > Bacteroidota > Psychroflexus)
Derived from the reference map by orthology, which does not show that the pathway is active here.
Only part of this genome's gene assignments is listed here.
Class: Pathway map

## Citrate cycle, first carbon oxidation, oxaloacetate => 2-oxoglutarate (module M00010, complete in this genome)
(1) Oxaloacetate + Acetyl-CoA => Citrate. Citrate + CoA <=> Acetyl-CoA + H2O + Oxaloacetate (R00351, EC 2.3.3.1). Catalysed by citrate synthase: IMZ30_03130.
(2) Citrate => Isocitrate. Citrate <=> cis-Aconitate + H2O (R01325, EC 4.2.1.3). Catalysed by aconitate hydratase: IMZ30_02375. Then: Isocitrate <=> cis-Aconitate + H2O (R01900, EC 4.2.1.3). Catalysed by aconitate hydratase: IMZ30_02375. Alternatively: Citrate <=> Isocitrate (R01324, EC 4.2.1.3). Catalysed by aconitate hydratase: IMZ30_02375.
(3) Isocitrate => 2-Oxoglutarate. Isocitrate + NADP+ <=> Oxalosuccinate + NADPH + H+ (R01899, EC 1.1.1.42). Catalysed by isocitrate dehydrogenase: IMZ30_03520, IMZ30_10480. Then: Oxalosuccinate <=> 2-Oxoglutarate + CO2 (R00268, EC 1.1.1.42). Catalysed by isocitrate dehydrogenase: IMZ30_03520, IMZ30_10480. Alternatively: Isocitrate + NADP+ <=> 2-Oxoglutarate + CO2 + NADPH + H+ (R00267, EC 1.1.1.42). Catalysed by isocitrate dehydrogenase: IMZ30_03520, IMZ30_10480.

## Further reactions
* 3-Methyl-2-oxobutanoic acid <=> L-Valine. L-Valine + 2-Oxoglutarate <=> 3-Methyl-2-oxobutanoic acid + L-Glutamate (R01214, EC 2.6.1.42). Catalysed by branched-chain amino acid aminotransferase: IMZ30_01000, IMZ30_08120.
* (S)-3-Methyl-2-oxopentanoic acid <=> L-Isoleucine. L-Isoleucine + 2-Oxoglutarate <=> (S)-3-Methyl-2-oxopentanoic acid + L-Glutamate (R02199, EC 2.6.1.42). Catalysed by branched-chain amino acid aminotransferase: IMZ30_01000, IMZ30_08120.
* N-Acetyl-L-glutamate 5-semialdehyde => N-Acetylornithine. N-Acetylornithine + 2-Oxoglutarate <=> N-Acetyl-L-glutamate 5-semialdehyde + L-Glutamate (R02283, EC 2.6.1.11). Catalysed by acetylornithine/N-succinyldiaminopimelate aminotransferase: IMZ30_00150.
* L-Aspartate => 4-Phospho-L-aspartate. ATP + L-Aspartate <=> ADP + 4-Phospho-L-aspartate (R00480, EC 2.7.2.4). Catalysed by aspartate kinase: IMZ30_06010.
* 4-Phospho-L-aspartate => L-Aspartate 4-semialdehyde. L-Aspartate 4-semialdehyde + Orthophosphate + NADP+ <=> 4-Phospho-L-aspartate + NADPH + H+ (R02291, EC 1.2.1.11). Catalysed by aspartate-semialdehyde dehydrogenase: IMZ30_06990.
* Links 2-Oxoglutarate + L-Phenylalanine and L-Glutamate + Phenylpyruvate. L-Phenylalanine + 2-Oxoglutarate <=> Phenylpyruvate + L-Glutamate (R00694, EC 2.6.1.1). Catalysed by aspartate aminotransferase: IMZ30_02635, IMZ30_10685.
* Links 2-Oxoglutarate + L-Tyrosine and L-Glutamate + 3-(4-Hydroxyphenyl)pyruvate. L-Tyrosine + 2-Oxoglutarate <=> 3-(4-Hydroxyphenyl)pyruvate + L-Glutamate (R00734, EC 2.6.1.1). Catalysed by aspartate aminotransferase: IMZ30_02635, IMZ30_10685.
* 2-Oxoglutarate => Succinyl-CoA. 2-Oxoglutarate + CoA + NAD+ <=> Succinyl-CoA + CO2 + NADH + H+ (R08549, EC 1.2.1.105). Catalysed by 2-oxoglutarate dehydrogenase E1 component: IMZ30_07340; dihydrolipoyl dehydrogenase: lpdA (IMZ30_00315), lpdA (IMZ30_01890); 2-oxoglutarate dehydrogenase E2 component (dihydrolipoamide succinyltransferase): IMZ30_02535, IMZ30_02800, odhB (IMZ30_07335).
* 2-Oxoadipate => Glutaryl-CoA. 2-Oxoadipate + CoA + NAD+ <=> Glutaryl-CoA + CO2 + NADH + H+ (R01933, EC 1.2.1.-). Catalysed by dihydrolipoyl dehydrogenase: lpdA; 2-oxoglutarate dehydrogenase E2 component (dihydrolipoamide succinyltransferase): IMZ30_02535, IMZ30_02800, odhB.
* Pyruvate => Acetyl-CoA. Pyruvate + CoA + NAD+ <=> Acetyl-CoA + CO2 + NADH + H+ (R00209, EC 1.2.1.104). Catalysed by pyruvate dehydrogenase E1 component subunit alpha: pdhA (IMZ30_07800); pyruvate dehydrogenase E1 component subunit beta: IMZ30_02745; dihydrolipoyl dehydrogenase: lpdA; pyruvate dehydrogenase E2 component (dihydrolipoyllysine-residue acetyltransferase): IMZ30_07805.
* 3-Methyl-2-oxobutanoic acid => 2-Methylpropanoyl-CoA. 3-Methyl-2-oxobutanoic acid + CoA + NAD+ <=> 2-Methylpropanoyl-CoA + CO2 + NADH + H+ (R01210, EC 1.2.1.25). Catalysed by dihydrolipoyl dehydrogenase: lpdA; 2-oxoisovalerate dehydrogenase E1 component: IMZ30_00600, IMZ30_02795.
* 2-Oxobutanoate <=> (S)-2-Aminobutanoate. (S)-2-Aminobutanoate + 2-Oxoglutarate <=> 2-Oxobutanoate + L-Glutamate (R10991, EC 2.6.1.42). Catalysed by branched-chain amino acid aminotransferase: IMZ30_01000, IMZ30_08120.
* (S)-3-Methyl-2-oxopentanoic acid => (S)-2-Methylbutanoyl-CoA. (S)-3-Methyl-2-oxopentanoic acid + CoA + NAD+ <=> (S)-2-Methylbutanoyl-CoA + CO2 + NADH + H+ (R03171, EC 1.2.1.25). Catalysed by dihydrolipoyl dehydrogenase: lpdA; 2-oxoisovalerate dehydrogenase E1 component: IMZ30_00600, IMZ30_02795.
* Oxaloacetate <=> L-Aspartate. L-Aspartate + 2-Oxoglutarate <=> Oxaloacetate + L-Glutamate (R00355, EC 2.6.1.1). Catalysed by aspartate aminotransferase: IMZ30_02635, IMZ30_10685.
* 4-Methyl-2-oxopentanoate <=> L-Leucine. L-Leucine + 2-Oxoglutarate <=> 4-Methyl-2-oxopentanoate + L-Glutamate (R01090, EC 2.6.1.42). Catalysed by branched-chain amino acid aminotransferase: IMZ30_01000, IMZ30_08120.
* 4-Methyl-2-oxopentanoate => 3-Methylbutanoyl-CoA. 4-Methyl-2-oxopentanoate + CoA + NAD+ <=> 3-Methylbutanoyl-CoA + CO2 + NADH + H+ (R01651, EC 1.2.1.25). Catalysed by dihydrolipoyl dehydrogenase: lpdA; 2-oxoisovalerate dehydrogenase E1 component: IMZ30_00600, IMZ30_02795.
* Links 2-Oxo-5-methylthiopentanoic acid and Homomethionine. 2-Oxo-5-methylthiopentanoic acid + L-Amino acid <=> Homomethionine + 2-Oxo acid (R08622, EC 2.6.1.-). Catalysed by branched-chain amino acid aminotransferase: IMZ30_01000, IMZ30_08120.
* Links 2-Oxo-6-methylthiohexanoic acid and Dihomomethionine. 2-Oxo-6-methylthiohexanoic acid + L-Amino acid <=> Dihomomethionine + 2-Oxo acid (R08626, EC 2.6.1.-). Catalysed by branched-chain amino acid aminotransferase: IMZ30_01000, IMZ30_08120.

## Modules complete in this genome
* Citrate cycle, first carbon oxidation, oxaloacetate => 2-oxoglutarate (M00010)
* Citrate cycle, second carbon oxidation, 2-oxoglutarate => oxaloacetate (M00011)
* Pyruvate oxidation, pyruvate => acetyl-CoA (M00307)
